curated_model_2017_09_19_13:24:49 (gulermalaria/iPfal17_curation): Exchange/demand reaction
Organism: an organism or community that the file does not name
83 reactions.
The model file names no subsystems; reactions are grouped by the subsystem or pathway that their identifiers have in BiGG, VMH, KEGG or MetaCyc, so a group may be only a fragment of its pathway.

Boundary reactions, extracellular, both ways: 4_Aminobutanoate; Acetate; Acetaldehyde; Adenine; Adenosine; 2_Oxoglutarate; L_Alanine; L_Arginine; L_Asparagine; L_Aspartate; Choline; Citrate; CO2; L_Cysteine; Cytidine; Deoxyadenosine; Deoxycytidine; Dodecanoate n C120; Deoxyguanosine; Deoxyinosine; Deoxyuridine; Ethanolamine; Fe2; Formate; D_Fructose; Fumarate; D Glucose 6 phosphate; D_Glucosamine; L_Glutamine; L_Glutamate; Glycine; Glycerol; Guanosine; Oxidized_glutathione; Reduced_glutathione; Guanine; H; H2O; Hydrogen_peroxide; Hexadecanoate n C160; L_Histidine; Hypoxanthine; L_Isoleucine; myo_Inositol; Inosine; D_Lactate; L_Leucine; L_Lysine; L_Malate; Maltose; D_Mannose; L_Methionine; Nicotinate; Ammonium; Nitric_oxide; Nitrite; Nitrate; O2; octadecanoate n C180; octadecenoate n C181; Ornithine; L_Phenylalanine; Phosphate; R_Pantothenate; L_Proline; Putrescine; D_Sorbitol; L_Serine; Sulfate; Spermidine; Succinate; Thiamin; L_Threonine; L_Tryptophan; tetradecanoate n C140; L_Tyrosine; Uracil; Urea; Uridine; L_Valine; Xanthine; Xanthosine.

Boundary reactions, extracellular, enters the system: Pyruvate.